Peptidoglycan biosynthesis in Streptococcus salivarius (metagenomic species pangenome msp_0380)
Subsystem of Gut microbiome atlas model msp_0380, a genome-scale metabolic model of Streptococcus salivarius (metagenomic species pangenome msp_0380). It holds 8 reactions.
The model file names no subsystems; reactions are grouped by the subsystem or pathway that their identifiers have in BiGG, VMH, KEGG or MetaCyc, so a group may be only a fragment of its pathway.

- ATP + Ala-Ala + UDP-N-acetylmuramoyl-L-alanyl-D-glutamyl-L-lysine -> ADP + Phosphate + H+ + UDP-N-acetylmuramoyl-L-alanyl-D-glutamyl-L-lysyl-D-alanyl-D-alanine in the cytosol. UDP-N-acetylmuramoyl-L-alanyl-D-glutamyl-L-lysine:alanyl-D-alanine (EC 6.3.2.10), no gene assigned.
- ATP + Ala-Ala + UDP-N-acetylmuramoyl-L-alanyl-gamma-D-glutamyl-L-lysine -> ADP + Phosphate + H+ + UDPMurAc(oyl-L-Ala-D-gamma-Glu-L-Lys-D-Ala-D-Ala) in the cytosol. UDP-N-acetylmuramoyl-L-alanyl-D-glutamyl-L-lysine:alanyl-D-alanine (EC 6.3.2.10), no gene assigned.
- Undecaprenylphosphate + UDPMurAc(oyl-L-Ala-D-gamma-Glu-L-Lys-D-Ala-D-Ala) <-> UMP + MurAc(oyl-L-Ala-D-gamma-Glu-L-Lys-D-Ala-D-Ala)-diphospho- undecaprenol in the cytosol. UDPMurAc(oyl-L-Ala-D-gamma-Glu-L-Lys-D-Ala-D-Ala):undecaprenyl- (EC 2.7.8.13), no gene assigned.
- Undecaprenylphosphate + UDP-N-acetylmuramoyl-L-alanyl-D-glutamyl-6-carboxy-L-lysyl-D-alanyl- D-alanine <-> UMP + Undecaprenyl-diphospho-N-acetylmuramoyl-L-alanyl-D-glutamyl-meso-2-6-diaminopimeloyl-D-alanyl-D-alanine in the cytosol. UDPMurAc(oyl-L-Ala-D-gamma-Glu-L-Lys-D-Ala-D-Ala):undecaprenyl- (EC 2.7.8.13), no gene assigned.
- UDP-N-acetylglucosamine + Undecaprenyl-diphospho-N-acetylmuramoyl-L-alanyl-D-glutamyl-meso-2-6-diaminopimeloyl-D-alanyl-D-alanine <-> UDP + Undecaprenyl-diphospho-N-acetylmuramoyl--N-acetylglucosamine-L-ala-D-glu-meso-2-6-diaminopimeloyl-D-ala-D-ala in the cytosol. UDP-N-acetylglucosamine-N-acetylmuramyl-(pentapeptide)pyrophosphoryl-undecaprenol N-acetylglucosamine transferase (EC 2.4.1.227), no gene assigned.
- UDP-N-acetylglucosamine + MurAc(oyl-L-Ala-D-gamma-Glu-L-Lys-D-Ala-D-Ala)-diphospho- undecaprenol <-> UDP + Undecaprenyl-diphospho-N-acetylmuramoyl-(N-acetylglucosamine)-L-alanyl-gamma-D-glutamyl-L-lysyl-D-alanyl-D-alanine in the cytosol. UDP-N-acetylglucosamine-N-acetylmuramyl-(pentapeptide)pyrophosphoryl-undecaprenol N-acetylglucosamine transferase (EC 2.4.1.227), no gene assigned.
- ATP + NH3 + Undecaprenyl-diphospho-N-acetylmuramoyl-(N-acetylglucosamine)-L-alanyl-gamma-D-glutamyl-L-lysyl-D-alanyl-D-alanine -> ADP + Phosphate + H+ + Undecaprenyl-diphospho-N-acetylmuramoyl-(N-acetylglucosamine)-L-alanyl-D-isoglutaminyl-L-lysyl-D-alanyl-D-alanine in the cytosol. Undecaprenyl-diphospho-N-acetylmuramoyl-(N-acetylglucosamine)- (EC 6.3.1.2), no gene assigned.
- H2O + Bactoprenyl diphosphate -> Phosphate + H+ + Undecaprenylphosphate in the cytosol. Undecaprenyl-diphosphate phosphohydrolase (EC 3.6.1.27), no gene assigned.